# Biosynthesis of secondary metabolites - Escherichia coli BL21(DE3) (part 3 of 3)
KEGG pathway ebe01110
Organism: Escherichia coli BL21(DE3) (Prokaryotes > Bacteria > Enterobacteria > Escherichia)
Derived from the reference map by orthology, which does not show that the pathway is active here.

[Further reactions]
N-Acetyl-L-glutamate 5-semialdehyde <=> N-Acetyl-L-glutamate 5-phosphate. N-Acetyl-L-glutamate 5-semialdehyde + Orthophosphate + NADP+ <=> N-Acetyl-L-glutamate 5-phosphate + NADPH + H+ (R03443, EC 1.2.1.38). Catalysed by N-acetyl-gamma-glutamyl-phosphate reductase: argC (B21_03792).
L-Ornithine <=> Putrescine. L-Ornithine <=> Putrescine + CO2 (R00670, EC 4.1.1.17). Catalysed by ornithine decarboxylase: speF (B21_00641), speC (B21_02758).
S-Adenosylmethioninamine + Putrescine <=> Spermidine. S-Adenosylmethioninamine + Putrescine <=> 5'-Methylthioadenosine + Spermidine (R01920, EC 2.5.1.16). Catalysed by spermidine synthase: speE (B21_00119).
sn-Glycerol 3-phosphate <=> Glycerone phosphate. sn-Glycerol 3-phosphate + NAD+ <=> Glycerone phosphate + NADH + H+ (R00842, EC 1.1.1.94). Catalysed by glycerol-3-phosphate dehydrogenase (NAD(P)+): gpsA (B21_03417).
sn-Glycerol 3-phosphate <=> Glycerone phosphate. sn-Glycerol 3-phosphate + NADP+ <=> Glycerone phosphate + NADPH + H+ (R00844, EC 1.1.1.94). Catalysed by glycerol-3-phosphate dehydrogenase (NAD(P)+): gpsA.
sn-Glycerol 3-phosphate <=> Glycerone phosphate. sn-Glycerol 3-phosphate + FAD <=> Glycerone phosphate + FADH2 (R00848, EC 1.1.5.3). Catalysed by glycerol-3-phosphate dehydrogenase: glpA (B21_02126), glpD (B21_03229); glycerol-3-phosphate dehydrogenase subunit B: glpB (B21_02127); glycerol-3-phosphate dehydrogenase subunit C: glpC (B21_02128).
sn-Glycerol 3-phosphate <=> 1-Acyl-sn-glycerol 3-phosphate. sn-Glycerol 3-phosphate + Acyl-CoA <=> 1-Acyl-sn-glycerol 3-phosphate + CoA (R00851, EC 2.3.1.15). Catalysed by glycerol-3-phosphate O-acyltransferase: plsB (B21_03873).
sn-Glycerol 3-phosphate <=> 1-Acyl-sn-glycerol 3-phosphate. Acyl phosphate + sn-Glycerol 3-phosphate <=> 1-Acyl-sn-glycerol 3-phosphate + Orthophosphate (R12241, EC 2.3.1.275). Catalysed by acyl phosphate:glycerol-3-phosphate acyltransferase: ygiH (B21_02879).
D-Ribulose 5-phosphate <=> D-Xylulose 5-phosphate (R01529, EC 5.1.3.1). Catalysed by ribulose-phosphate 3-epimerase: rpe (B21_03190).
2-Polyprenyl-6-methoxyphenol <=> 2-Polyprenyl-6-methoxy-1,4-benzoquinone. 2-Polyprenyl-6-methoxyphenol + Oxygen <=> 2-Polyprenyl-6-methoxy-1,4-benzoquinone + H2O (R08773, EC 1.14.13.-). Catalysed by 2-octaprenyl-6-methoxyphenol hydroxylase: ubiH.
2-Polyprenyl-6-methoxy-1,4-benzoquinone <=> 2-Polyprenyl-3-methyl-6-methoxy-1,4-benzoquinone. 2-Polyprenyl-6-methoxy-1,4-benzoquinone + S-Adenosyl-L-methionine <=> 2-Polyprenyl-3-methyl-6-methoxy-1,4-benzoquinone + S-Adenosyl-L-homocysteine (R08774). Catalysed by demethylmenaquinone methyltransferase / 2-methoxy-6-polyprenyl-1,4-benzoquinol methylase: ubiE.
2-Polyprenyl-3-methyl-6-methoxy-1,4-benzoquinone <=> 2-Polyprenyl-3-methyl-5-hydroxy-6-methoxy-1,4-benzoquinone. 2-Polyprenyl-3-methyl-6-methoxy-1,4-benzoquinone + Reduced acceptor + Oxygen <=> 2-Polyprenyl-3-methyl-5-hydroxy-6-methoxy-1,4-benzoquinone + Acceptor + H2O (R08775, EC 1.14.13.-). Catalysed by 3-demethoxyubiquinol 3-hydroxylase: ubiF.
D-Fructose 6-phosphate <=> D-Fructose 1,6-bisphosphate. ATP + D-Fructose 6-phosphate <=> ADP + D-Fructose 1,6-bisphosphate (R00756, EC 2.7.1.11). Catalysed by 6-phosphofructokinase 1: pfkA (B21_03750); 6-phosphofructokinase 2: pfkB (B21_01680).
D-Fructose 1,6-bisphosphate <=> Glycerone phosphate + D-Glyceraldehyde 3-phosphate (R01068, EC 4.1.2.13). Catalysed by fructose-bisphosphate aldolase, class II: fbaA (B21_02719); fructose-bisphosphate aldolase, class I: fbaB (B21_01989).
D-Glyceraldehyde 3-phosphate <=> Glycerone phosphate (R01015, EC 5.3.1.1). Catalysed by triosephosphate isomerase (TIM): tpiA (B21_03753).
D-Glyceraldehyde 3-phosphate <=> 3-Phospho-D-glyceroyl phosphate. D-Glyceraldehyde 3-phosphate + Orthophosphate + NAD+ <=> 3-Phospho-D-glyceroyl phosphate + NADH + H+ (R01061, EC 1.2.1.12). Catalysed by glyceraldehyde 3-phosphate dehydrogenase (phosphorylating): gapC (B21_01383), gapA (B21_01736).
D-Glyceraldehyde 3-phosphate + D-Fructose 6-phosphate <=> D-Erythrose 4-phosphate + D-Xylulose 5-phosphate. D-Fructose 6-phosphate + D-Glyceraldehyde 3-phosphate <=> D-Erythrose 4-phosphate + D-Xylulose 5-phosphate (R01067, EC 2.2.1.1). Catalysed by transketolase: tktB (B21_02318), tktA (B21_02728).
D-Glyceraldehyde 3-phosphate + Sedoheptulose 7-phosphate <=> D-Xylulose 5-phosphate + D-Ribose 5-phosphate. Sedoheptulose 7-phosphate + D-Glyceraldehyde 3-phosphate <=> D-Ribose 5-phosphate + D-Xylulose 5-phosphate (R01641, EC 2.2.1.1). Catalysed by transketolase: tktB, tktA.
D-Ribose 5-phosphate <=> 5-Phospho-alpha-D-ribose 1-diphosphate. ATP + D-Ribose 5-phosphate <=> AMP + 5-Phospho-alpha-D-ribose 1-diphosphate (R01049, EC 2.7.6.1). Catalysed by ribose-phosphate pyrophosphokinase: prs (B21_01192).
D-Ribose 5-phosphate <=> D-Ribulose 5-phosphate (R01056, EC 5.3.1.6). Catalysed by ribose 5-phosphate isomerase A: rpiA (B21_02708); ribose 5-phosphate isomerase B: rpiB (B21_03922).
D-Glyceraldehyde 3-phosphate + Sedoheptulose 7-phosphate <=> D-Erythrose 4-phosphate + D-Fructose 6-phosphate. Sedoheptulose 7-phosphate + D-Glyceraldehyde 3-phosphate <=> D-Erythrose 4-phosphate + D-Fructose 6-phosphate (R08575, EC 2.2.1.2). Catalysed by transaldolase: talB (B21_00008), talA (B21_02317).
D-Fructose 6-phosphate <=> D-Fructose 1,6-bisphosphate. D-Fructose 1,6-bisphosphate + H2O <=> D-Fructose 6-phosphate + Orthophosphate (R00762, EC 3.1.3.11). Catalysed by fructose-1,6-bisphosphatase II: yggF (B21_02724), glpX (B21_03759); fructose-1,6-bisphosphatase I: fbp (B21_04064).
2-Oxoadipate <=> Glutaryl-CoA. 2-Oxoadipate + CoA + NAD+ <=> Glutaryl-CoA + CO2 + NADH + H+ (R01933, EC 1.2.1.-). Catalysed by dihydrolipoyl dehydrogenase: lpd; 2-oxoglutarate dehydrogenase E2 component (dihydrolipoamide succinyltransferase): sucB.
Indole <=> L-Tryptophan. L-Serine + Indole <=> L-Tryptophan + H2O (R00674, EC 4.2.1.20). Catalysed by tryptophan synthase alpha chain: trpA; tryptophan synthase beta chain: trpB.
S-Adenosyl-L-methionine <=> S-Adenosylmethioninamine. S-Adenosyl-L-methionine + H+ <=> S-Adenosylmethioninamine + CO2 (R00178, EC 4.1.1.50). Catalysed by S-adenosylmethionine decarboxylase: speD (B21_00118).
Shikimate <=> 3-Dehydroshikimate. Shikimate + NAD+ <=> 3-Dehydroshikimate + NADH + H+ (R06847, EC 1.1.1.282). Catalysed by quinate/shikimate dehydrogenase: ydiB.
L-Arginine <=> Agmatine. L-Arginine <=> Agmatine + CO2 (R00566, EC 4.1.1.19). Catalysed by arginine decarboxylase: adiA (B21_03949); arginine decarboxylase: speA (B21_02731).
Agmatine <=> Putrescine. Agmatine + H2O <=> Putrescine + Urea (R01157, EC 3.5.3.11). Catalysed by agmatinase: speB (B21_02730).
Prephenate <=> 3-(4-Hydroxyphenyl)pyruvate. Prephenate + NAD+ <=> 3-(4-Hydroxyphenyl)pyruvate + CO2 + NADH + H+ (R01728, EC 1.3.1.12). Catalysed by chorismate mutase / prephenate dehydrogenase: tyrA.
Isocitrate <=> Oxalosuccinate. Isocitrate + NADP+ <=> Oxalosuccinate + NADPH + H+ (R01899, EC 1.1.1.42). Catalysed by isocitrate dehydrogenase: icd (B21_01142).
Oxalosuccinate <=> 2-Oxoglutarate. Oxalosuccinate <=> 2-Oxoglutarate + CO2 (R00268, EC 1.1.1.42). Catalysed by isocitrate dehydrogenase: icd.
(S)-Malate <=> Oxaloacetate. (S)-Malate + Quinone <=> Oxaloacetate + Hydroquinone (R00361, EC 1.1.5.4). Catalysed by malate dehydrogenase (quinone): mqo (B21_02096).
(S)-Malate <=> Fumarate. (S)-Malate <=> Fumarate + H2O (R01082, EC 4.2.1.2). Catalysed by fumarate hydratase D: ydhZ (B21_01634); fumarate hydratase, class I: fumA (B21_01571), fumB (B21_03954); fumarate hydratase, class II: fumC (B21_01570); fumarate hydratase E: yggD (B21_02723).
D-Glucose 1-phosphate <=> alpha-D-Glucose 6-phosphate (R00959, EC 5.4.2.2). Catalysed by phosphoglucomutase: pgm (B21_00636).
alpha-D-Glucose 6-phosphate <=> beta-D-Glucose 6-phosphate (R02739, EC 5.1.3.15, 5.3.1.9). Catalysed by glucose-6-phosphate 1-epimerase: yeaD (B21_01737); glucose-6-phosphate isomerase: pgi (B21_03857).
beta-D-Glucose 6-phosphate <=> D-Glucono-1,5-lactone 6-phosphate. beta-D-Glucose 6-phosphate + NADP+ <=> D-Glucono-1,5-lactone 6-phosphate + NADPH + H+ (R02736, EC 1.1.1.363, 1.1.1.49). Catalysed by glucose-6-phosphate 1-dehydrogenase: zwf (B21_01811).
6-Phospho-D-gluconate <=> D-Ribulose 5-phosphate. 6-Phospho-D-gluconate + NADP+ <=> D-Ribulose 5-phosphate + CO2 + NADPH + H+ (R01528, EC 1.1.1.44). Catalysed by 6-phosphogluconate dehydrogenase: gnd (B21_01917).
6-Phospho-D-gluconate <=> D-Ribulose 5-phosphate. 6-Phospho-D-gluconate + NAD+ <=> D-Ribulose 5-phosphate + CO2 + NADH + H+ (R10221, EC 1.1.1.343). Catalysed by 6-phosphogluconate dehydrogenase: gnd.
beta-D-Glucose 6-phosphate <=> D-Glucono-1,5-lactone 6-phosphate. beta-D-Glucose 6-phosphate + NAD+ <=> D-Glucono-1,5-lactone 6-phosphate + NADH + H+ (R10907, EC 1.1.1.363). Catalysed by glucose-6-phosphate 1-dehydrogenase: zwf.
alpha-D-Glucose 6-phosphate <=> beta-D-Fructose 6-phosphate (R02740, EC 5.3.1.9). Catalysed by glucose-6-phosphate isomerase: pgi.
alpha-D-Glucose 6-phosphate <=> D-Fructose 6-phosphate (R13199, EC 5.3.1.9). Catalysed by glucose-6-phosphate isomerase: pgi.
D-Glucose 1-phosphate <=> D-Glucose 6-phosphate (R08639, EC 5.4.2.2). Catalysed by phosphoglucomutase: pgm.
D-Glucose 6-phosphate <=> D-Glucose. ATP + D-Glucose <=> ADP + D-Glucose 6-phosphate (R00299, EC 2.7.1.2). Catalysed by glucokinase: glk (B21_02259).
D-Gluconic acid <=> 6-Phospho-D-gluconate. ATP + D-Gluconic acid <=> ADP + 6-Phospho-D-gluconate (R01737, EC 2.7.1.12). Catalysed by gluconokinase: gntK (B21_03241), idnK (B21_04098).
D-Glucose <=> D-Glucono-1,5-lactone. D-Glucose + Ubiquinone <=> D-Glucono-1,5-lactone + Ubiquinol (R06620, EC 1.1.5.2). Catalysed by quinoprotein glucose dehydrogenase: gcd (B21_00122).
D-Glucose 6-phosphate <=> D-Fructose 6-phosphate (R00771, EC 5.3.1.9). Catalysed by glucose-6-phosphate isomerase: pgi.
1D-myo-Inositol 3-phosphate <=> myo-Inositol. 1D-myo-Inositol 3-phosphate + H2O <=> myo-Inositol + Orthophosphate (R01187, EC 3.1.3.25). Catalysed by myo-inositol-1(or 4)-monophosphatase: suhB (B21_02389).
Starch <=> D-Glucose 1-phosphate. Starch + Orthophosphate <=> Amylose + D-Glucose 1-phosphate (R02111, EC 2.4.1.1). Catalysed by glycogen phosphorylase: malP (B21_03221), glgP (B21_03233); 4-alpha-glucanotransferase: malQ (B21_03220).
Starch <=> Maltose + Dextrin. Starch <=> Dextrin + Maltose (R02112, EC 3.2.1.1). Catalysed by alpha-amylase: malS (B21_03374).
Maltodextrin <=> Maltose. Maltodextrin + H2O <=> Maltose (R11262, EC 3.2.1.1). Catalysed by alpha-amylase: malS.
alpha,alpha-Trehalose <=> D-Glucose. alpha,alpha-Trehalose + H2O <=> 2 D-Glucose (R00010, EC 3.2.1.28). Catalysed by alpha,alpha-trehalase: treA (B21_01182), treF (B21_03320).
L-Homoserine <=> O-Succinyl-L-homoserine. Succinyl-CoA + L-Homoserine <=> CoA + O-Succinyl-L-homoserine (R01777, EC 2.3.1.46). Catalysed by homoserine O-succinyltransferase/O-acetyltransferase: metA (B21_03845).
O-Succinyl-L-homoserine <=> Succinate + L-Cystathionine. O-Succinyl-L-homoserine + L-Cysteine <=> L-Cystathionine + Succinate (R03260, EC 2.5.1.48). Catalysed by cystathionine gamma-synthase: metB (B21_03774).
Succinate <=> Succinyl-CoA. ATP + Succinate + CoA <=> ADP + Orthophosphate + Succinyl-CoA (R00405, EC 6.2.1.5). Catalysed by succinyl-CoA synthetase alpha subunit: sucD (B21_00677); succinyl-CoA synthetase beta subunit: sucC (B21_00676).
Succinate <=> Fumarate. Quinone + Succinate <=> Hydroquinone + Fumarate (R02164, EC 1.3.5.1). Catalysed by succinate dehydrogenase flavoprotein subunit: sdhA (B21_00672); succinate dehydrogenase iron-sulfur subunit: sdhB (B21_00673); succinate dehydrogenase cytochrome b subunit: sdhC (B21_00670); succinate dehydrogenase membrane anchor subunit: sdhD (B21_00671); succinate dehydrogenase flavoprotein subunit: frdA (B21_03988); succinate dehydrogenase iron-sulfur subunit: frdB (B21_03987); succinate dehydrogenase subunit C: frdC (B21_03986); succinate dehydrogenase subunit D: frdD (B21_03985).
L-Threonine <=> Glycine. L-Threonine <=> Glycine + Acetaldehyde (R00751, EC 4.1.2.48). Catalysed by threonine aldolase: ltaE (B21_00881).
L-Threonine <=> 2-Oxobutanoate. L-Threonine <=> 2-Oxobutanoate + Ammonia (R00996, EC 4.3.1.19). Catalysed by threonine dehydratase: tdcB, ilvA.
Fe-coproporphyrin III <=> Coproporphyrin III. Fe-coproporphyrin III + 2 H+ <=> Coproporphyrin III + Fe2+ (R11329, EC 4.99.1.9). Catalysed by protoporphyrin/coproporphyrin ferrochelatase: hemH.
Aminofructose 6-phosphate <=> Iminoerythrose 4-phosphate. Aminofructose 6-phosphate + D-Ribose 5-phosphate <=> Iminoerythrose 4-phosphate + Sedoheptulose 7-phosphate (R06590, EC 2.2.1.1). Catalysed by transketolase: tktB, tktA.
AMP <=> ADP. ATP + AMP <=> 2 ADP (R00127, EC 2.7.4.3). Catalysed by adenylate kinase: adk (B21_00430).
IMP <=> 1-(5'-Phosphoribosyl)-5-formamido-4-imidazolecarboxamide. IMP + H2O <=> 1-(5'-Phosphoribosyl)-5-formamido-4-imidazolecarboxamide (R01127, EC 3.5.4.10). Catalysed by phosphoribosylaminoimidazolecarboxamide formyltransferase / IMP cyclohydrolase: purH (B21_03836).
IMP <=> Xanthosine 5'-phosphate. IMP + NAD+ + H2O <=> Xanthosine 5'-phosphate + NADH + H+ (R01130, EC 1.1.1.205). Catalysed by IMP dehydrogenase: guaB (B21_02362).
Xanthosine 5'-phosphate <=> Xanthine. Xanthosine 5'-phosphate + Diphosphate <=> Xanthine + 5-Phospho-alpha-D-ribose 1-diphosphate (R02142, EC 2.4.2.22, 2.4.2.8). Catalysed by hypoxanthine phosphoribosyltransferase: hpt (B21_00123); xanthine phosphoribosyltransferase: gpt (B21_00236).
Xanthosine 5'-phosphate <=> Xanthosine. Xanthosine 5'-phosphate + H2O <=> Xanthosine + Orthophosphate (R02719, EC 3.1.3.5). Catalysed by 5'-nucleotidase: nagD (B21_00623); 5'/3'-nucleotidase: surE (B21_02559); 5'-nucleotidase / UDP-sugar diphosphatase: ushA (B21_00436).
Xanthosine <=> Xanthine. Xanthosine + Orthophosphate <=> Xanthine + alpha-D-Ribose 1-phosphate (R02297, EC 2.4.2.1). Catalysed by purine-nucleoside phosphorylase: deoD (B21_04226); purine/pyrimidine-nucleoside phosphorylase: yaiE (B21_00342).
L-Asparagine <=> L-Aspartate. ATP + L-Aspartate + Ammonia <=> AMP + Diphosphate + L-Asparagine (R00483, EC 6.3.1.1). Catalysed by aspartate--ammonia ligase: asnA (B21_03572).
L-Asparagine <=> L-Aspartate. L-Asparagine + H2O <=> L-Aspartate + Ammonia (R00485, EC 3.5.1.1). Catalysed by L-asparaginase: ansA (B21_01724), ansB (B21_02750); L-asparaginase / beta-aspartyl-peptidase: iaaA (B21_00812).
Sulfate <=> Adenylyl sulfate. ATP + Sulfate <=> Diphosphate + Adenylyl sulfate (R00529, EC 2.7.7.4). Catalysed by sulfate adenylyltransferase subunit 1: cysN (B21_02566); sulfate adenylyltransferase subunit 2: cysD (B21_02567).
L-Asparagine <=> L-Aspartate. ATP + L-Aspartate + L-Glutamine + H2O <=> AMP + Diphosphate + L-Asparagine + L-Glutamate (R00578, EC 6.3.5.4). Catalysed by asparagine synthase (glutamine-hydrolysing): asnB (B21_00622).
N-Acetylornithine <=> L-Ornithine. N-Acetylornithine + H2O <=> Acetate + L-Ornithine (R00669, EC 3.5.1.16). Catalysed by acetylornithine deacetylase: argE (B21_03791).
Ethanol <=> Acetaldehyde. Ethanol + NADP+ <=> Acetaldehyde + NADPH + H+ (R00746, EC 1.1.1.2). Catalysed by alcohol/geraniol dehydrogenase (NADP+): yjgB (B21_04099); alcohol dehydrogenase (NADP+): yahK (B21_00284).
Ethanol <=> Acetaldehyde. Ethanol + NAD+ <=> Acetaldehyde + NADH + H+ (R00754, EC 1.1.1.1). Catalysed by S-(hydroxymethyl)glutathione dehydrogenase / alcohol dehydrogenase: frmA (B21_00314); alcohol dehydrogenase: eutG (B21_02306); acetaldehyde dehydrogenase / alcohol dehydrogenase: adhE (B21_01225); alcohol dehydrogenase, propanol-preferring: adhP (B21_01448); alcohol dehydrogenase: yiaY (B21_03395).
5-Phosphoribosylamine <=> 5-Phospho-alpha-D-ribose 1-diphosphate. 5-Phosphoribosylamine + Diphosphate + L-Glutamate <=> L-Glutamine + 5-Phospho-alpha-D-ribose 1-diphosphate + H2O (R01072, EC 2.4.2.14). Catalysed by amidophosphoribosyltransferase: purF (B21_02197).
L-Leucine <=> 4-Methyl-2-oxopentanoate. L-Leucine + 2-Oxoglutarate <=> 4-Methyl-2-oxopentanoate + L-Glutamate (R01090, EC 2.6.1.42). Catalysed by branched-chain amino acid aminotransferase: ilvE.
Phenyllactate <=> Phenylpyruvate. Phenyllactate + NAD+ <=> Phenylpyruvate + NADH + H+ (R01370, EC 1.1.1.237). Catalysed by hydroxycarboxylate dehydrogenase B: ybiC (B21_00785).
Phenyllactate <=> Phenylpyruvate. Phenyllactate + NADP+ <=> Phenylpyruvate + NADPH + H+ (R01371, EC 1.1.1.237). Catalysed by hydroxycarboxylate dehydrogenase B: ybiC.
alpha-D-Glucose <=> beta-D-Glucose (R01602, EC 5.1.3.3). Catalysed by aldose 1-epimerase: yihR (B21_03713).
beta-D-Glucose <=> beta-D-Glucose 6-phosphate. ATP + beta-D-Glucose <=> ADP + beta-D-Glucose 6-phosphate (R01600, EC 2.7.1.2). Catalysed by glucokinase: glk.
Apo-[acyl-carrier protein] <=> Acyl-carrier protein. CoA + Apo-[acyl-carrier protein] <=> Adenosine 3',5'-bisphosphate + Acyl-carrier protein (R01625, EC 2.7.8.7). Catalysed by holo-[acyl-carrier protein] synthase: acpS (B21_02421); enterobactin synthetase component D / holo-[acyl-carrier protein] synthase: entD.
alpha-D-Glucose <=> alpha-D-Glucose 6-phosphate. ATP + alpha-D-Glucose <=> ADP + alpha-D-Glucose 6-phosphate (R01786, EC 2.7.1.2). Catalysed by glucokinase: glk.
(S)-3-Hydroxybutanoyl-CoA <=> Acetoacetyl-CoA. (S)-3-Hydroxybutanoyl-CoA + NAD+ <=> Acetoacetyl-CoA + NADH + H+ (R01975, EC 1.1.1.35). Catalysed by 3-hydroxyacyl-CoA dehydrogenase / enoyl-CoA hydratase / 3-hydroxybutyryl-CoA epimerase: fadJ (B21_02226); 3-hydroxyacyl-CoA dehydrogenase / enoyl-CoA hydratase / 3-hydroxybutyryl-CoA epimerase / enoyl-CoA isomerase: fadB (B21_03686).
N-Acetylornithine <=> N-Acetyl-L-glutamate 5-semialdehyde. N-Acetylornithine + 2-Oxoglutarate <=> N-Acetyl-L-glutamate 5-semialdehyde + L-Glutamate (R02283, EC 2.6.1.11). Catalysed by acetylornithine/N-succinyldiaminopimelate aminotransferase: argD (B21_03162).
Bilirubin beta-diglucuronide <=> D-Urobilinogen. Bilirubin beta-diglucuronide + 2 H2O + 3 Reduced acceptor <=> D-Urobilinogen + 2 D-Glucuronate + 3 Acceptor (R04979, EC 3.2.1.31). Catalysed by beta-glucuronidase: uidA (B21_01576).
Prunasin <=> Mandelonitrile. Prunasin + H2O <=> Mandelonitrile + D-Glucose (R02558, EC 3.2.1.21). Catalysed by beta-glucosidase: bglX.
Prunasin <=> Amygdalin. Prunasin + D-Glucose <=> Amygdalin + H2O (R02985, EC 3.2.1.21). Catalysed by beta-glucosidase: bglX.
(S)-3-Hydroxybutanoyl-CoA <=> Crotonoyl-CoA. (S)-3-Hydroxybutanoyl-CoA <=> Crotonoyl-CoA + H2O (R03026, EC 4.2.1.150, 4.2.1.17). Catalysed by short-chain-enoyl-CoA hydratase: ybl213 (B21_04036); 3-hydroxyacyl-CoA dehydrogenase / enoyl-CoA hydratase / 3-hydroxybutyryl-CoA epimerase: fadJ; 3-hydroxyacyl-CoA dehydrogenase / enoyl-CoA hydratase / 3-hydroxybutyryl-CoA epimerase / enoyl-CoA isomerase: fadB.
(R)-3-(4-Hydroxyphenyl)lactate <=> 3-(4-Hydroxyphenyl)pyruvate. (R)-3-(4-Hydroxyphenyl)lactate + NAD+ <=> 3-(4-Hydroxyphenyl)pyruvate + NADH + H+ (R03337, EC 1.1.1.237). Catalysed by hydroxycarboxylate dehydrogenase B: ybiC.
(R)-3-(4-Hydroxyphenyl)lactate <=> 3-(4-Hydroxyphenyl)pyruvate. (R)-3-(4-Hydroxyphenyl)lactate + NADP+ <=> 3-(4-Hydroxyphenyl)pyruvate + NADPH + H+ (R03339, EC 1.1.1.237). Catalysed by hydroxycarboxylate dehydrogenase B: ybiC.
5-Phosphoribosylamine <=> 5'-Phosphoribosylglycinamide. ATP + 5-Phosphoribosylamine + Glycine <=> ADP + Orthophosphate + 5'-Phosphoribosylglycinamide (R04144, EC 6.3.4.13). Catalysed by phosphoribosylamine---glycine ligase: purD (B21_03835).
5'-Phosphoribosylglycinamide <=> 5'-Phosphoribosyl-N-formylglycinamide. 10-Formyltetrahydrofolate + 5'-Phosphoribosylglycinamide <=> Tetrahydrofolate + 5'-Phosphoribosyl-N-formylglycinamide (R04325, EC 2.1.2.2). Catalysed by phosphoribosylglycinamide formyltransferase 1: purN (B21_02354).
5'-Phosphoribosyl-N-formylglycinamide <=> 2-(Formamido)-N1-(5'-phosphoribosyl)acetamidine. ATP + 5'-Phosphoribosyl-N-formylglycinamide + L-Glutamine + H2O <=> ADP + Orthophosphate + 2-(Formamido)-N1-(5'-phosphoribosyl)acetamidine + L-Glutamate (R04463, EC 6.3.5.3). Catalysed by phosphoribosylformylglycinamidine synthase: purL (B21_02413).
2-(Formamido)-N1-(5'-phosphoribosyl)acetamidine <=> Aminoimidazole ribotide. ATP + 2-(Formamido)-N1-(5'-phosphoribosyl)acetamidine <=> ADP + Orthophosphate + Aminoimidazole ribotide (R04208, EC 6.3.3.1). Catalysed by phosphoribosylformylglycinamidine cyclo-ligase: purM (B21_02353).
Aminoimidazole ribotide <=> 5-Carboxyamino-1-(5-phospho-D-ribosyl)imidazole. ATP + Aminoimidazole ribotide + HCO3- <=> ADP + Orthophosphate + 5-Carboxyamino-1-(5-phospho-D-ribosyl)imidazole (R07404, EC 6.3.4.18). Catalysed by 5-(carboxyamino)imidazole ribonucleotide synthase: purK (B21_00477).
5-Carboxyamino-1-(5-phospho-D-ribosyl)imidazole <=> 1-(5-Phospho-D-ribosyl)-5-amino-4-imidazolecarboxylate (R07405, EC 5.4.99.18). Catalysed by 5-(carboxyamino)imidazole ribonucleotide mutase: purE (B21_00478).
1-(5-Phospho-D-ribosyl)-5-amino-4-imidazolecarboxylate <=> 1-(5'-Phosphoribosyl)-5-amino-4-(N-succinocarboxamide)-imidazole. ATP + 1-(5-Phospho-D-ribosyl)-5-amino-4-imidazolecarboxylate + L-Aspartate <=> ADP + Orthophosphate + 1-(5'-Phosphoribosyl)-5-amino-4-(N-succinocarboxamide)-imidazole (R04591, EC 6.3.2.6). Catalysed by phosphoribosylaminoimidazole-succinocarboxamide synthase: purC (B21_02330).
1-(5'-Phosphoribosyl)-5-amino-4-(N-succinocarboxamide)-imidazole <=> 1-(5'-Phosphoribosyl)-5-amino-4-imidazolecarboxamide. 1-(5'-Phosphoribosyl)-5-amino-4-(N-succinocarboxamide)-imidazole <=> Fumarate + 1-(5'-Phosphoribosyl)-5-amino-4-imidazolecarboxamide (R04559, EC 4.3.2.2). Catalysed by adenylosuccinate lyase: purB (B21_01137).
1-(5'-Phosphoribosyl)-5-amino-4-imidazolecarboxamide <=> 1-(5'-Phosphoribosyl)-5-formamido-4-imidazolecarboxamide. 10-Formyltetrahydrofolate + 1-(5'-Phosphoribosyl)-5-amino-4-imidazolecarboxamide <=> Tetrahydrofolate + 1-(5'-Phosphoribosyl)-5-formamido-4-imidazolecarboxamide (R04560, EC 2.1.2.3). Catalysed by phosphoribosylaminoimidazolecarboxamide formyltransferase / IMP cyclohydrolase: purH.
5'-Phosphoribosylglycinamide <=> 5'-Phosphoribosyl-N-formylglycinamide. Formate + ATP + 5'-Phosphoribosylglycinamide <=> ADP + Orthophosphate + 5'-Phosphoribosyl-N-formylglycinamide (R06974, EC 6.3.1.21). Catalysed by phosphoribosylglycinamide formyltransferase 2: purT (B21_01808).
(2S,3S)-3-Hydroxy-2-methylbutanoyl-CoA <=> 2-Methylacetoacetyl-CoA. (2S,3S)-3-Hydroxy-2-methylbutanoyl-CoA + NAD+ <=> 2-Methylacetoacetyl-CoA + NADH + H+ (R04203, EC 1.1.1.35). Catalysed by 3-hydroxyacyl-CoA dehydrogenase / enoyl-CoA hydratase / 3-hydroxybutyryl-CoA epimerase: fadJ; 3-hydroxyacyl-CoA dehydrogenase / enoyl-CoA hydratase / 3-hydroxybutyryl-CoA epimerase / enoyl-CoA isomerase: fadB.
(2S,3S)-3-Hydroxy-2-methylbutanoyl-CoA <=> 2-Methylbut-2-enoyl-CoA. (2S,3S)-3-Hydroxy-2-methylbutanoyl-CoA <=> 2-Methylbut-2-enoyl-CoA + H2O (R04204, EC 4.2.1.17). Catalysed by 3-hydroxyacyl-CoA dehydrogenase / enoyl-CoA hydratase / 3-hydroxybutyryl-CoA epimerase: fadJ; 3-hydroxyacyl-CoA dehydrogenase / enoyl-CoA hydratase / 3-hydroxybutyryl-CoA epimerase / enoyl-CoA isomerase: fadB.
2-Octaprenyl-6-methoxy-1,4-benzoquinone <=> 2-Octaprenyl-3-methyl-6-methoxy-1,4-benzoquinone. 2-Octaprenyl-6-methoxy-1,4-benzoquinone + S-Adenosyl-L-methionine <=> 2-Octaprenyl-3-methyl-6-methoxy-1,4-benzoquinone + S-Adenosyl-L-homocysteine (R04990). Catalysed by demethylmenaquinone methyltransferase / 2-methoxy-6-polyprenyl-1,4-benzoquinol methylase: ubiE.
2-Octaprenyl-3-methyl-5-hydroxy-6-methoxy-1,4-benzoquinone <=> Ubiquinone-8. 2-Octaprenyl-3-methyl-5-hydroxy-6-methoxy-1,4-benzoquinone + S-Adenosyl-L-methionine <=> Ubiquinone-8 + S-Adenosyl-L-homocysteine (R05614, EC 2.1.1.64). Catalysed by 2-polyprenyl-6-hydroxyphenyl methylase / 3-demethylubiquinone-9 3-methyltransferase: ubiG.
Links Sinigrin and Sinigrin-6-phosphate. Sinigrin + Protein N(pi)-phospho-L-histidine <=> Sinigrin-6-phosphate + Protein histidine (R13791, EC 2.7.1.-). Catalysed by beta-glucoside PTS system EIICBA component: bglF (B21_03550).
UDP-glucose <=> D-Glucose 1-phosphate. UTP + D-Glucose 1-phosphate <=> Diphosphate + UDP-glucose (R00289, EC 2.7.7.9). Catalysed by UTP--glucose-1-phosphate uridylyltransferase: galU (B21_01222), galF (B21_01937).
D-Fructose <=> D-Fructose 6-phosphate. ATP + D-Fructose <=> ADP + D-Fructose 6-phosphate (R00760, EC 2.7.1.4). Catalysed by fructokinase: mak (B21_00347).
Sucrose <=> D-Fructose. Sucrose + H2O <=> D-Fructose + D-Glucose (R00801, EC 3.2.1.20). Catalysed by alpha-glucosidase: malZ (B21_00355), aec37 (B21_03472).
UDP-glucose <=> alpha,alpha'-Trehalose 6-phosphate. UDP-glucose + alpha-D-Glucose 6-phosphate <=> UDP + alpha,alpha'-Trehalose 6-phosphate (R02737, EC 2.4.1.15). Catalysed by trehalose 6-phosphate synthase: otsA (B21_01854).
alpha,alpha'-Trehalose 6-phosphate <=> alpha,alpha-Trehalose. alpha,alpha'-Trehalose 6-phosphate + H2O <=> alpha,alpha-Trehalose + Orthophosphate (R02778, EC 3.1.3.12). Catalysed by trehalose 6-phosphate phosphatase: otsB (B21_01855).
Enzyme N6-(dihydrolipoyl)lysine + NAD+ <=> Enzyme N6-(lipoyl)lysine + NADH + H+ (R07618, EC 1.8.1.4). Catalysed by dihydrolipoyl dehydrogenase: lpd.
Sinigrin-6-phosphate + H2O <=> Allyl isothiocyanate + Sulfate + D-Glucose 6-phosphate (R13792, EC 3.2.1.86). Catalysed by 6-phospho-beta-glucosidase: ascB (B21_02531), bglA (B21_02696), bglB (B21_03549).

[Other genes on the map]
glpE (B21_03228): thiosulfate sulfurtransferase [K02439; EC 2.8.1.1]
plsX (B21_01094): fatty acid/phospholipid synthesis protein [K03621; EC 2.3.1.274]
yhbT (B21_02975): predicted lipid carrier protein [K24843]

[Modules complete in this genome]
Valine/isoleucine biosynthesis, pyruvate => valine / 2-oxobutanoate => isoleucine (M00019)
Cysteine biosynthesis, serine => cysteine (M00021)
Shikimate pathway, phosphoenolpyruvate + erythrose-4P => chorismate (M00022)
Tryptophan biosynthesis, chorismate => tryptophan (M00023)
Phenylalanine biosynthesis, chorismate => phenylpyruvate => phenylalanine (M00024)
Riboflavin biosynthesis, plants and bacteria, GTP => riboflavin/FMN/FAD (M00125)
C10-C20 isoprenoid biosynthesis, bacteria (M00364)
Histidine biosynthesis, PRPP => histidine (M00026)
Glyoxylate cycle (M00012)
Menaquinone biosynthesis, chorismate (+ polyprenyl-PP) => menaquinol (M00116)
Ubiquinone biosynthesis, prokaryotes, chorismate (+ polyprenyl-PP) => ubiquinol (M00117)
Pantothenate biosynthesis, valine/L-aspartate => pantothenate (M00119)
Threonine biosynthesis, aspartate => homoserine => threonine (M00018)
Heme biosynthesis, plants and bacteria, glutamate => heme (M00121)
C5 isoprenoid biosynthesis, non-mevalonate pathway (M00096)
Leucine biosynthesis, 2-oxoisovalerate => 2-oxoisocaproate (M00432)
Siroheme biosynthesis, glutamyl-tRNA => siroheme (M00846)
dTDP-L-Rha biosynthesis, Glc-1P => dTDP-L-Rha (M00793)
Ubiquinone biosynthesis, O2-independent, prokaryotes, chorismate (+ polyprenyl-PP) => ubiquinol (M00989)
